One subsystem of ecModel_batch (SysBioChalmers/EnzymeConstrained_humanModels), a genome-scale metabolic model of Homo sapiens: 499 reactions and 121 genes (part 2 of 2).

260. (No5)
   9.6117e-07 prot_P21589 [extracellular] + pmet_HMR_7717 [mitochondria] -> Pi [mitochondria] + uridine [mitochondria]
   Genes: NT5E

261. (No6)
   9.6117e-07 prot_Q969T7 [extracellular] + pmet_HMR_7717 [mitochondria] -> Pi [mitochondria] + uridine [mitochondria]
   Genes: NT5C3B

262. (No7)
   9.6117e-07 prot_Q96P26 [extracellular] + pmet_HMR_7717 [mitochondria] -> Pi [mitochondria] + uridine [mitochondria]
   Genes: NT5C1B

263. (No8)
   2.8607e-07 prot_Q9NPB1 [extracellular] + pmet_HMR_7717 [mitochondria] -> Pi [mitochondria] + uridine [mitochondria]
   Genes: NT5M

264. (reversible) (No1)
   ATP [mitochondria] + UMP [mitochondria] + 1.4775e-06 prot_Q5EBM0 [extracellular] -> ADP [mitochondria] + UDP [mitochondria]
   Genes: CMPK2

265. (No1)
   ADP [nucleus] + UDP [nucleus] + 1.4775e-06 prot_P30085 [extracellular] -> ATP [nucleus] + UMP [nucleus]
   Genes: CMPK1

266. (arm)
   ADP + GTP -> pmet_HMR_7882  (nucleus)
   Genes: NME1-NME2 or NME1 or NME2

267. (No1)
   5.623e-06 prot_P15531 [extracellular] + pmet_HMR_7882 [nucleus] -> ATP [nucleus] + GDP [nucleus]
   Genes: NME1

268. (No2)
   5.623e-06 prot_P22392 [extracellular] + pmet_HMR_7882 [nucleus] -> ATP [nucleus] + GDP [nucleus]
   Genes: NME2

269. (arm)
   cGMP + H2O -> pmet_HMR_8083  (nucleus)
   Genes: PDE4A or PDE8A or PDE6C or PDE4C or ENSG00000112541 or PDE8B or PDE4D or PDE1A or PDE1B or PDE11A or PDE6A or PDE6B or IL18BP or PDE5A or PDE6H or PDE3B or PDE1C or PDE6D or PDE9A or PDE7B or PDE3A or PDE4B or PDE6G or PDE2A or PDE7A

270. (No1)
   0.00023343 prot_P27815 [extracellular] + pmet_HMR_8083 [nucleus] -> GMP [nucleus] + H+ [nucleus]
   Genes: PDE4A

271. (No2)
   0.00023343 prot_O60658 [extracellular] + pmet_HMR_8083 [nucleus] -> GMP [nucleus] + H+ [nucleus]
   Genes: PDE8A

272. (No3)
   0.00012626 prot_P51160 [extracellular] + pmet_HMR_8083 [nucleus] -> GMP [nucleus] + H+ [nucleus]
   Genes: PDE6C

273. (No4)
   0.00023343 prot_Q08493 [extracellular] + pmet_HMR_8083 [nucleus] -> GMP [nucleus] + H+ [nucleus]
   Genes: PDE4C

274. (No5)
   0.00012626 prot_Q9Y233 [extracellular] + pmet_HMR_8083 [nucleus] -> GMP [nucleus] + H+ [nucleus]
   Genes: ENSG00000112541

275. (No6)
   0.00023343 prot_O95263 [extracellular] + pmet_HMR_8083 [nucleus] -> GMP [nucleus] + H+ [nucleus]
   Genes: PDE8B

276. (No7)
   0.00023343 prot_Q08499 [extracellular] + pmet_HMR_8083 [nucleus] -> GMP [nucleus] + H+ [nucleus]
   Genes: PDE4D

277. (No8)
   4.1646e-07 prot_P54750 [extracellular] + pmet_HMR_8083 [nucleus] -> GMP [nucleus] + H+ [nucleus]
   Genes: PDE1A

278. (No9)
   4.1646e-07 prot_Q01064 [extracellular] + pmet_HMR_8083 [nucleus] -> GMP [nucleus] + H+ [nucleus]
   Genes: PDE1B

279. (No10)
   0.00012626 prot_Q9HCR9 [extracellular] + pmet_HMR_8083 [nucleus] -> GMP [nucleus] + H+ [nucleus]
   Genes: PDE11A

280. (No11)
   0.00012626 prot_P16499 [extracellular] + pmet_HMR_8083 [nucleus] -> GMP [nucleus] + H+ [nucleus]
   Genes: PDE6A

281. (No12)
   0.00012626 prot_P35913 [extracellular] + pmet_HMR_8083 [nucleus] -> GMP [nucleus] + H+ [nucleus]
   Genes: PDE6B

282. (No13)
   0.00012626 prot_O95998 [extracellular] + pmet_HMR_8083 [nucleus] -> GMP [nucleus] + H+ [nucleus]
   Genes: IL18BP

283. (No14)
   0.00012626 prot_O76074 [extracellular] + pmet_HMR_8083 [nucleus] -> GMP [nucleus] + H+ [nucleus]
   Genes: PDE5A

284. (No15)
   0.00012626 prot_Q13956 [extracellular] + pmet_HMR_8083 [nucleus] -> GMP [nucleus] + H+ [nucleus]
   Genes: PDE6H

285. (No16)
   4.1646e-07 prot_Q13370 [extracellular] + pmet_HMR_8083 [nucleus] -> GMP [nucleus] + H+ [nucleus]
   Genes: PDE3B

286. (No17)
   4.1646e-07 prot_Q14123 [extracellular] + pmet_HMR_8083 [nucleus] -> GMP [nucleus] + H+ [nucleus]
   Genes: PDE1C

287. (No18)
   0.00012626 prot_O43924 [extracellular] + pmet_HMR_8083 [nucleus] -> GMP [nucleus] + H+ [nucleus]
   Genes: PDE6D

288. (No19)
   0.00012626 prot_O76083 [extracellular] + pmet_HMR_8083 [nucleus] -> GMP [nucleus] + H+ [nucleus]
   Genes: PDE9A

289. (No20)
   0.00023343 prot_Q9NP56 [extracellular] + pmet_HMR_8083 [nucleus] -> GMP [nucleus] + H+ [nucleus]
   Genes: PDE7B

290. (No21)
   4.1646e-07 prot_Q14432 [extracellular] + pmet_HMR_8083 [nucleus] -> GMP [nucleus] + H+ [nucleus]
   Genes: PDE3A

291. (No22)
   0.00023343 prot_Q07343 [extracellular] + pmet_HMR_8083 [nucleus] -> GMP [nucleus] + H+ [nucleus]
   Genes: PDE4B

292. (No23)
   0.00012626 prot_P18545 [extracellular] + pmet_HMR_8083 [nucleus] -> GMP [nucleus] + H+ [nucleus]
   Genes: PDE6G

293. (No24)
   4.1646e-07 prot_O00408 [extracellular] + pmet_HMR_8083 [nucleus] -> GMP [nucleus] + H+ [nucleus]
   Genes: PDE2A

294. (No25)
   0.00023343 prot_Q13946 [extracellular] + pmet_HMR_8083 [nucleus] -> GMP [nucleus] + H+ [nucleus]
   Genes: PDE7A

295. (arm)
   cGMP + H2O -> pmet_HMR_8085  (Golgi apparatus)
   Genes: PDE4A or PDE8A or PDE6C or PDE4C or ENSG00000112541 or PDE8B or PDE4D or PDE1A or PDE1B or PDE11A or PDE6A or PDE6B or IL18BP or PDE5A or PDE6H or PDE3B or PDE1C or PDE6D or PDE9A or PDE7B or PDE3A or PDE4B or PDE6G or PDE2A or PDE7A

296. (No1)
   0.00023343 prot_P27815 [extracellular] + pmet_HMR_8085 [Golgi apparatus] -> GMP [Golgi apparatus] + H+ [Golgi apparatus]
   Genes: PDE4A

297. (No2)
   0.00023343 prot_O60658 [extracellular] + pmet_HMR_8085 [Golgi apparatus] -> GMP [Golgi apparatus] + H+ [Golgi apparatus]
   Genes: PDE8A

298. (No3)
   0.00012626 prot_P51160 [extracellular] + pmet_HMR_8085 [Golgi apparatus] -> GMP [Golgi apparatus] + H+ [Golgi apparatus]
   Genes: PDE6C

299. (No4)
   0.00023343 prot_Q08493 [extracellular] + pmet_HMR_8085 [Golgi apparatus] -> GMP [Golgi apparatus] + H+ [Golgi apparatus]
   Genes: PDE4C

300. (No5)
   0.00012626 prot_Q9Y233 [extracellular] + pmet_HMR_8085 [Golgi apparatus] -> GMP [Golgi apparatus] + H+ [Golgi apparatus]
   Genes: ENSG00000112541

301. (No6)
   0.00023343 prot_O95263 [extracellular] + pmet_HMR_8085 [Golgi apparatus] -> GMP [Golgi apparatus] + H+ [Golgi apparatus]
   Genes: PDE8B

302. (No7)
   0.00023343 prot_Q08499 [extracellular] + pmet_HMR_8085 [Golgi apparatus] -> GMP [Golgi apparatus] + H+ [Golgi apparatus]
   Genes: PDE4D

303. (No8)
   4.1646e-07 prot_P54750 [extracellular] + pmet_HMR_8085 [Golgi apparatus] -> GMP [Golgi apparatus] + H+ [Golgi apparatus]
   Genes: PDE1A

304. (No9)
   4.1646e-07 prot_Q01064 [extracellular] + pmet_HMR_8085 [Golgi apparatus] -> GMP [Golgi apparatus] + H+ [Golgi apparatus]
   Genes: PDE1B

305. (No10)
   0.00012626 prot_Q9HCR9 [extracellular] + pmet_HMR_8085 [Golgi apparatus] -> GMP [Golgi apparatus] + H+ [Golgi apparatus]
   Genes: PDE11A

306. (No11)
   0.00012626 prot_P16499 [extracellular] + pmet_HMR_8085 [Golgi apparatus] -> GMP [Golgi apparatus] + H+ [Golgi apparatus]
   Genes: PDE6A

307. (No12)
   0.00012626 prot_P35913 [extracellular] + pmet_HMR_8085 [Golgi apparatus] -> GMP [Golgi apparatus] + H+ [Golgi apparatus]
   Genes: PDE6B

308. (No13)
   0.00012626 prot_O95998 [extracellular] + pmet_HMR_8085 [Golgi apparatus] -> GMP [Golgi apparatus] + H+ [Golgi apparatus]
   Genes: IL18BP

309. (No14)
   0.00012626 prot_O76074 [extracellular] + pmet_HMR_8085 [Golgi apparatus] -> GMP [Golgi apparatus] + H+ [Golgi apparatus]
   Genes: PDE5A

310. (No15)
   0.00012626 prot_Q13956 [extracellular] + pmet_HMR_8085 [Golgi apparatus] -> GMP [Golgi apparatus] + H+ [Golgi apparatus]
   Genes: PDE6H

311. (No16)
   4.1646e-07 prot_Q13370 [extracellular] + pmet_HMR_8085 [Golgi apparatus] -> GMP [Golgi apparatus] + H+ [Golgi apparatus]
   Genes: PDE3B

312. (No17)
   4.1646e-07 prot_Q14123 [extracellular] + pmet_HMR_8085 [Golgi apparatus] -> GMP [Golgi apparatus] + H+ [Golgi apparatus]
   Genes: PDE1C

313. (No18)
   0.00012626 prot_O43924 [extracellular] + pmet_HMR_8085 [Golgi apparatus] -> GMP [Golgi apparatus] + H+ [Golgi apparatus]
   Genes: PDE6D

314. (No19)
   0.00012626 prot_O76083 [extracellular] + pmet_HMR_8085 [Golgi apparatus] -> GMP [Golgi apparatus] + H+ [Golgi apparatus]
   Genes: PDE9A

315. (No20)
   0.00023343 prot_Q9NP56 [extracellular] + pmet_HMR_8085 [Golgi apparatus] -> GMP [Golgi apparatus] + H+ [Golgi apparatus]
   Genes: PDE7B

316. (No21)
   4.1646e-07 prot_Q14432 [extracellular] + pmet_HMR_8085 [Golgi apparatus] -> GMP [Golgi apparatus] + H+ [Golgi apparatus]
   Genes: PDE3A

317. (No22)
   0.00023343 prot_Q07343 [extracellular] + pmet_HMR_8085 [Golgi apparatus] -> GMP [Golgi apparatus] + H+ [Golgi apparatus]
   Genes: PDE4B

318. (No23)
   0.00012626 prot_P18545 [extracellular] + pmet_HMR_8085 [Golgi apparatus] -> GMP [Golgi apparatus] + H+ [Golgi apparatus]
   Genes: PDE6G

319. (No24)
   4.1646e-07 prot_O00408 [extracellular] + pmet_HMR_8085 [Golgi apparatus] -> GMP [Golgi apparatus] + H+ [Golgi apparatus]
   Genes: PDE2A

320. (No25)
   0.00023343 prot_Q13946 [extracellular] + pmet_HMR_8085 [Golgi apparatus] -> GMP [Golgi apparatus] + H+ [Golgi apparatus]
   Genes: PDE7A

321. (arm)
   cAMP + H2O -> pmet_HMR_8087  (Golgi apparatus)
   Genes: PDE4A or PDE8A or PDE6C or PDE4C or ENSG00000112541 or PDE8B or PDE4D or PDE1A or PDE1B or PDE11A or PDE6A or PDE6B or IL18BP or PDE5A or PDE6H or PDE3B or PDE1C or PDE6D or PDE9A or PDE7B or PDE3A or PDE4B or PDE6G or PDE2A or PDE7A

322. (No1)
   4.1459e-05 prot_P27815 [extracellular] + pmet_HMR_8087 [Golgi apparatus] -> AMP [Golgi apparatus] + H+ [Golgi apparatus]
   Genes: PDE4A

323. (No2)
   4.1459e-05 prot_O60658 [extracellular] + pmet_HMR_8087 [Golgi apparatus] -> AMP [Golgi apparatus] + H+ [Golgi apparatus]
   Genes: PDE8A

324. (No3)
   6.3131e-08 prot_P51160 [extracellular] + pmet_HMR_8087 [Golgi apparatus] -> AMP [Golgi apparatus] + H+ [Golgi apparatus]
   Genes: PDE6C

325. (No4)
   4.1459e-05 prot_Q08493 [extracellular] + pmet_HMR_8087 [Golgi apparatus] -> AMP [Golgi apparatus] + H+ [Golgi apparatus]
   Genes: PDE4C

326. (No5)
   4.8991e-07 prot_Q9Y233 [extracellular] + pmet_HMR_8087 [Golgi apparatus] -> AMP [Golgi apparatus] + H+ [Golgi apparatus]
   Genes: ENSG00000112541

327. (No6)
   4.1459e-05 prot_O95263 [extracellular] + pmet_HMR_8087 [Golgi apparatus] -> AMP [Golgi apparatus] + H+ [Golgi apparatus]
   Genes: PDE8B

328. (No7)
   4.1459e-05 prot_Q08499 [extracellular] + pmet_HMR_8087 [Golgi apparatus] -> AMP [Golgi apparatus] + H+ [Golgi apparatus]
   Genes: PDE4D

329. (No8)
   4.8991e-07 prot_P54750 [extracellular] + pmet_HMR_8087 [Golgi apparatus] -> AMP [Golgi apparatus] + H+ [Golgi apparatus]
   Genes: PDE1A

330. (No9)
   4.8991e-07 prot_Q01064 [extracellular] + pmet_HMR_8087 [Golgi apparatus] -> AMP [Golgi apparatus] + H+ [Golgi apparatus]
   Genes: PDE1B

331. (No10)
   4.1459e-05 prot_Q9HCR9 [extracellular] + pmet_HMR_8087 [Golgi apparatus] -> AMP [Golgi apparatus] + H+ [Golgi apparatus]
   Genes: PDE11A

332. (No11)
   6.3131e-08 prot_P16499 [extracellular] + pmet_HMR_8087 [Golgi apparatus] -> AMP [Golgi apparatus] + H+ [Golgi apparatus]
   Genes: PDE6A

333. (No12)
   6.3131e-08 prot_P35913 [extracellular] + pmet_HMR_8087 [Golgi apparatus] -> AMP [Golgi apparatus] + H+ [Golgi apparatus]
   Genes: PDE6B

334. (No13)
   4.1459e-05 prot_O95998 [extracellular] + pmet_HMR_8087 [Golgi apparatus] -> AMP [Golgi apparatus] + H+ [Golgi apparatus]
   Genes: IL18BP

335. (No14)
   6.3131e-08 prot_O76074 [extracellular] + pmet_HMR_8087 [Golgi apparatus] -> AMP [Golgi apparatus] + H+ [Golgi apparatus]
   Genes: PDE5A

336. (No15)
   6.3131e-08 prot_Q13956 [extracellular] + pmet_HMR_8087 [Golgi apparatus] -> AMP [Golgi apparatus] + H+ [Golgi apparatus]
   Genes: PDE6H

337. (No16)
   4.8991e-07 prot_Q13370 [extracellular] + pmet_HMR_8087 [Golgi apparatus] -> AMP [Golgi apparatus] + H+ [Golgi apparatus]
   Genes: PDE3B

338. (No17)
   4.8991e-07 prot_Q14123 [extracellular] + pmet_HMR_8087 [Golgi apparatus] -> AMP [Golgi apparatus] + H+ [Golgi apparatus]
   Genes: PDE1C

339. (No18)
   4.1459e-05 prot_O43924 [extracellular] + pmet_HMR_8087 [Golgi apparatus] -> AMP [Golgi apparatus] + H+ [Golgi apparatus]
   Genes: PDE6D

340. (No19)
   6.3131e-08 prot_O76083 [extracellular] + pmet_HMR_8087 [Golgi apparatus] -> AMP [Golgi apparatus] + H+ [Golgi apparatus]
   Genes: PDE9A

341. (No20)
   4.1459e-05 prot_Q9NP56 [extracellular] + pmet_HMR_8087 [Golgi apparatus] -> AMP [Golgi apparatus] + H+ [Golgi apparatus]
   Genes: PDE7B

342. (No21)
   4.8991e-07 prot_Q14432 [extracellular] + pmet_HMR_8087 [Golgi apparatus] -> AMP [Golgi apparatus] + H+ [Golgi apparatus]
   Genes: PDE3A

343. (No22)
   4.1459e-05 prot_Q07343 [extracellular] + pmet_HMR_8087 [Golgi apparatus] -> AMP [Golgi apparatus] + H+ [Golgi apparatus]
   Genes: PDE4B

344. (No23)
   6.3131e-08 prot_P18545 [extracellular] + pmet_HMR_8087 [Golgi apparatus] -> AMP [Golgi apparatus] + H+ [Golgi apparatus]
   Genes: PDE6G

345. (No24)
   4.8991e-07 prot_O00408 [extracellular] + pmet_HMR_8087 [Golgi apparatus] -> AMP [Golgi apparatus] + H+ [Golgi apparatus]
   Genes: PDE2A

346. (No25)
   4.1459e-05 prot_Q13946 [extracellular] + pmet_HMR_8087 [Golgi apparatus] -> AMP [Golgi apparatus] + H+ [Golgi apparatus]
   Genes: PDE7A

347. (arm)
   ADP-glucose + H2O -> pmet_HMR_8443  (cytosol)
   Genes: NUDT5 or ADPRM or NUDT9

348. (No1)
   1.9984e-06 prot_Q9UKK9 [extracellular] + pmet_HMR_8443 [cytosol] -> AMP [cytosol] + glucose-1-phosphate [cytosol] + 2 H+ [cytosol]
   Genes: NUDT5

349. (No2)
   1.298e-06 prot_Q3LIE5 [extracellular] + pmet_HMR_8443 [cytosol] -> AMP [cytosol] + glucose-1-phosphate [cytosol] + 2 H+ [cytosol]
   Genes: ADPRM

350. (No3)
   3.0525e-05 prot_Q9BW91 [extracellular] + pmet_HMR_8443 [cytosol] -> AMP [cytosol] + glucose-1-phosphate [cytosol] + 2 H+ [cytosol]
   Genes: NUDT9

351. (arm)
   ADP-mannose + H2O -> pmet_HMR_8444  (cytosol)
   Genes: NUDT5 or ADPRM or NUDT9

352. (No1)
   2.8345e-06 prot_Q9UKK9 [extracellular] + pmet_HMR_8444 [cytosol] -> AMP [cytosol] + 2 H+ [cytosol] + mannose-1-phosphate [cytosol]
   Genes: NUDT5

353. (No2)
   1.1574e-06 prot_Q3LIE5 [extracellular] + pmet_HMR_8444 [cytosol] -> AMP [cytosol] + 2 H+ [cytosol] + mannose-1-phosphate [cytosol]
   Genes: ADPRM

354. (No3)
   4.6296e-06 prot_Q9BW91 [extracellular] + pmet_HMR_8444 [cytosol] -> AMP [cytosol] + 2 H+ [cytosol] + mannose-1-phosphate [cytosol]
   Genes: NUDT9

355. (No1)
   cytidine [nucleus] + H2O [nucleus] + 5.787e-05 prot_Q9GZX7 [extracellular] -> NH3 [nucleus] + uridine [nucleus]
   Genes: AICDA

356. (No1)
   deoxyadenosine + H2O + 1.5432e-06 prot_P00813 -> deoxyinosine + NH3  (extracellular)
   Genes: ADA

357. (arm)
   ATP + 2 H2O -> pmet_HMR_8474  (extracellular)
   Genes: ENTPD2 or ENTPD1 or ENTPD3 or CANT1 or ENTPD5 or ENTPD8 or ENTPD4 or ENTPD6

358. (No1)
   0.0011574 prot_Q9Y5L3 + pmet_HMR_8474 -> AMP + 2 H+ + 2 Pi  (extracellular)
   Genes: ENTPD2

359. (No2)
   3.23e-07 prot_P49961 + pmet_HMR_8474 -> AMP + 2 H+ + 2 Pi  (extracellular)
   Genes: ENTPD1

360. (No3)
   3.23e-07 prot_O75355 + pmet_HMR_8474 -> AMP + 2 H+ + 2 Pi  (extracellular)
   Genes: ENTPD3

361. (No4)
   1.1671e-06 prot_Q8WVQ1 + pmet_HMR_8474 -> AMP + 2 H+ + 2 Pi  (extracellular)
   Genes: CANT1

362. (No5)
   7.2527e-08 prot_O75356 + pmet_HMR_8474 -> AMP + 2 H+ + 2 Pi  (extracellular)
   Genes: ENTPD5

363. (No6)
   3.23e-07 prot_Q5MY95 + pmet_HMR_8474 -> AMP + 2 H+ + 2 Pi  (extracellular)
   Genes: ENTPD8

364. (No7)
   1.1671e-06 prot_Q9Y227 + pmet_HMR_8474 -> AMP + 2 H+ + 2 Pi  (extracellular)
   Genes: ENTPD4

365. (No8)
   1.1671e-06 prot_O75354 + pmet_HMR_8474 -> AMP + 2 H+ + 2 Pi  (extracellular)
   Genes: ENTPD6

366. (arm)
   H+ + NADPH + oxidized thioredoxin -> pmet_HMR_8482  (mitochondria)
   Genes: TXNRD2 or TXNRD3 or TXNRD1

367. (No1)
   8.3417e-06 prot_Q9NNW7 [extracellular] + pmet_HMR_8482 [mitochondria] -> NADP+ [mitochondria] + thioredoxin [mitochondria]
   Genes: TXNRD2

368. (No2)
   8.3417e-06 prot_Q86VQ6 [extracellular] + pmet_HMR_8482 [mitochondria] -> NADP+ [mitochondria] + thioredoxin [mitochondria]
   Genes: TXNRD3

369. (No3)
   8.3417e-06 prot_Q16881 [extracellular] + pmet_HMR_8482 [mitochondria] -> NADP+ [mitochondria] + thioredoxin [mitochondria]
   Genes: TXNRD1

370. (arm)
   H2O + UMP -> pmet_HMR_8487  (extracellular)
   Genes: NT5C3A or NT5E

371. (No1)
   9.6117e-07 prot_Q9H0P0 + pmet_HMR_8487 -> Pi + uridine  (extracellular)
   Genes: NT5C3A

372. (No2)
   9.6117e-07 prot_P21589 + pmet_HMR_8487 -> Pi + uridine  (extracellular)
   Genes: NT5E

373. (No1)
   H2O [cytosol] + XTP [cytosol] + 4.2735e-07 prot_Q9BY32 [extracellular] -> H+ [cytosol] + PPi [cytosol] + xanthosine-5-phosphate [cytosol]
   Genes: ITPA

374. (No1)
   H2O [cytosol] + ITP [cytosol] + 4.2735e-07 prot_Q9BY32 [extracellular] -> H+ [cytosol] + IMP [cytosol] + PPi [cytosol]
   Genes: ITPA

375. (reversible) (No1)
   CMP [cytosol] + GTP [cytosol] + 2.1368e-06 prot_P30085 [extracellular] -> CDP [cytosol] + GDP [cytosol]
   Genes: CMPK1

376. (reversible) (No1)
   ATP [cytosol] + CMP [cytosol] + 2.1368e-06 prot_P30085 [extracellular] -> ADP [cytosol] + CDP [cytosol]
   Genes: CMPK1

377. (reversible) (No1)
   ATP [mitochondria] + CMP [mitochondria] + 2.1368e-06 prot_Q5EBM0 [extracellular] -> ADP [mitochondria] + CDP [mitochondria]
   Genes: CMPK2

378. (No1)
   ADP [mitochondria] + CDP [mitochondria] + 1.4775e-06 prot_Q5EBM0 [extracellular] -> ATP [mitochondria] + CMP [mitochondria]
   Genes: CMPK2

379. (reversible) (No1)
   AMP [cytosol] + GTP [cytosol] + 3.2978e-07 prot_Q9Y6K8 [extracellular] -> ADP [cytosol] + GDP [cytosol]
   Genes: AK5

380. (reversible) (No1)
   AMP [mitochondria] + GTP [mitochondria] + 2.3742e-06 prot_Q9UIJ7 [extracellular] -> ADP [mitochondria] + GDP [mitochondria]
   Genes: AK3

381. (reversible) (arm)
   ATP + GDP -> pmet_HMR_7882_REV  (nucleus)
   Genes: NME1-NME2 or NME1 or NME2

382. (reversible) (No1)
   1.0522e-06 prot_P15531 [extracellular] + pmet_HMR_7882_REV [nucleus] -> ADP [nucleus] + GTP [nucleus]
   Genes: NME1

383. (reversible) (No2)
   1.0522e-06 prot_P22392 [extracellular] + pmet_HMR_7882_REV [nucleus] -> ADP [nucleus] + GTP [nucleus]
   Genes: NME2

384. (reversible) (arm)
   ATP + UDP -> pmet_HMR_7883_REV  (mitochondria)
   Genes: NME1-NME2 or NME3 or NME4 or NME5 or NME7 or AK9 or NME6 or NME1 or NME2

385. (reversible) (No1)
   1.0522e-06 prot_Q13232 [extracellular] + pmet_HMR_7883_REV [mitochondria] -> ADP [mitochondria] + UTP [mitochondria]
   Genes: NME3

386. (arm)
   ADP + UTP -> pmet_HMR_7883  (mitochondria)
   Genes: NME1-NME2 or NME3 or NME4 or NME5 or NME7 or AK9 or NME6 or NME1 or NME2

387. (No1)
   1.9841e-07 prot_Q13232 [extracellular] + pmet_HMR_7883 [mitochondria] -> ATP [mitochondria] + UDP [mitochondria]
   Genes: NME3

388. (No2)
   1.9841e-07 prot_O00746 [extracellular] + pmet_HMR_7883 [mitochondria] -> ATP [mitochondria] + UDP [mitochondria]
   Genes: NME4

389. (No3)
   5.5556e-07 prot_P56597 [extracellular] + pmet_HMR_7883 [mitochondria] -> ATP [mitochondria] + UDP [mitochondria]
   Genes: NME5

390. (No4)
   1.9841e-07 prot_Q9Y5B8 [extracellular] + pmet_HMR_7883 [mitochondria] -> ATP [mitochondria] + UDP [mitochondria]
   Genes: NME7

391. (No5)
   5.5556e-07 prot_Q5TCS8 [extracellular] + pmet_HMR_7883 [mitochondria] -> ATP [mitochondria] + UDP [mitochondria]
   Genes: AK9

392. (No6)
   1.9841e-07 prot_O75414 [extracellular] + pmet_HMR_7883 [mitochondria] -> ATP [mitochondria] + UDP [mitochondria]
   Genes: NME6

393. (No7)
   1.9841e-07 prot_P15531 [extracellular] + pmet_HMR_7883 [mitochondria] -> ATP [mitochondria] + UDP [mitochondria]
   Genes: NME1

394. (No8)
   1.9841e-07 prot_P22392 [extracellular] + pmet_HMR_7883 [mitochondria] -> ATP [mitochondria] + UDP [mitochondria]
   Genes: NME2

395. (reversible) (No2)
   1.0522e-06 prot_O00746 [extracellular] + pmet_HMR_7883_REV [mitochondria] -> ADP [mitochondria] + UTP [mitochondria]
   Genes: NME4

396. (reversible) (No3)
   1.0522e-06 prot_P56597 [extracellular] + pmet_HMR_7883_REV [mitochondria] -> ADP [mitochondria] + UTP [mitochondria]
   Genes: NME5

397. (reversible) (No4)
   1.0522e-06 prot_Q9Y5B8 [extracellular] + pmet_HMR_7883_REV [mitochondria] -> ADP [mitochondria] + UTP [mitochondria]
   Genes: NME7

398. (reversible) (No5)
   1.0522e-06 prot_Q5TCS8 [extracellular] + pmet_HMR_7883_REV [mitochondria] -> ADP [mitochondria] + UTP [mitochondria]
   Genes: AK9

399. (reversible) (No6)
   1.0522e-06 prot_O75414 [extracellular] + pmet_HMR_7883_REV [mitochondria] -> ADP [mitochondria] + UTP [mitochondria]
   Genes: NME6

400. (reversible) (No7)
   1.0522e-06 prot_P15531 [extracellular] + pmet_HMR_7883_REV [mitochondria] -> ADP [mitochondria] + UTP [mitochondria]
   Genes: NME1

401. (reversible) (No8)
   1.0522e-06 prot_P22392 [extracellular] + pmet_HMR_7883_REV [mitochondria] -> ADP [mitochondria] + UTP [mitochondria]
   Genes: NME2

402. (reversible) (arm)
   ATP + UDP -> pmet_HMR_7884_REV  (nucleus)
   Genes: NME1-NME2 or NME1 or NME2

403. (reversible) (No1)
   1.0522e-06 prot_P15531 [extracellular] + pmet_HMR_7884_REV [nucleus] -> ADP [nucleus] + UTP [nucleus]
   Genes: NME1

404. (reversible) (No2)
   1.0522e-06 prot_P22392 [extracellular] + pmet_HMR_7884_REV [nucleus] -> ADP [nucleus] + UTP [nucleus]
   Genes: NME2

405. (reversible) (No1)
   ATP [nucleus] + CMP [nucleus] + 2.1368e-06 prot_P30085 [extracellular] -> ADP [nucleus] + CDP [nucleus]
   Genes: CMPK1

406. (reversible) (No1)
   CMP [nucleus] + GTP [nucleus] + 2.1368e-06 prot_P30085 [extracellular] -> CDP [nucleus] + GDP [nucleus]
   Genes: CMPK1

407. (No1)
   ATP [mitochondria] + dUMP [mitochondria] + 5.787e-05 prot_P23919 [extracellular] -> ADP [mitochondria] + dUDP [mitochondria]
   Genes: DTYMK

408. (No1)
   ATP [cytosol] + deoxyuridine [cytosol] + 5.2411e-05 prot_P04183 [extracellular] -> ADP [cytosol] + dUMP [cytosol] + H+ [cytosol]
   Genes: TK1

409. (arm)
   2-deoxy-D-ribose-1-phosphate + uracil -> pmet_HMR_4680  (cytosol)
   Genes: UPP2 or UPP1

410. (No1)
   6.5591e-05 prot_O95045 [extracellular] + pmet_HMR_4680 [cytosol] -> deoxyuridine [cytosol] + Pi [cytosol]
   Genes: UPP2

411. (reversible) (arm)
   deoxyuridine + Pi -> pmet_HMR_4680_REV  (cytosol)
   Genes: UPP2 or UPP1

412. (reversible) (No1)
   6.5591e-05 prot_O95045 [extracellular] + pmet_HMR_4680_REV [cytosol] -> 2-deoxy-D-ribose-1-phosphate [cytosol] + uracil [cytosol]
   Genes: UPP2

413. (reversible) (No2)
   6.5591e-05 prot_Q16831 [extracellular] + pmet_HMR_4680_REV [cytosol] -> 2-deoxy-D-ribose-1-phosphate [cytosol] + uracil [cytosol]
   Genes: UPP1

414. (No2)
   6.5591e-05 prot_Q16831 [extracellular] + pmet_HMR_4680 [cytosol] -> deoxyuridine [cytosol] + Pi [cytosol]
   Genes: UPP1

415. (No1)
   ATP [mitochondria] + deoxyuridine [mitochondria] + 5.2411e-05 prot_O00142 [extracellular] -> ADP [mitochondria] + dUMP [mitochondria] + H+ [mitochondria]
   Genes: TK2

416. (arm)
   dUMP + H2O -> pmet_HMR_6626  (mitochondria)
   Genes: NT5C or NT5M

417. (No1)
   2.8607e-07 prot_Q8TCD5 [extracellular] + pmet_HMR_6626 [mitochondria] -> deoxyuridine [mitochondria] + Pi [mitochondria]
   Genes: NT5C

418. (No2)
   2.8607e-07 prot_Q9NPB1 [extracellular] + pmet_HMR_6626 [mitochondria] -> deoxyuridine [mitochondria] + Pi [mitochondria]
   Genes: NT5M

419. (arm)
   ADP + dITP -> pmet_HMR_7878  (cytosol)
   Genes: NME1-NME2 or NME3 or NME4 or NME5 or NME7 or NME6 or NME1 or NME2

420. (No1)
   1.9841e-07 prot_Q13232 [extracellular] + pmet_HMR_7878 [cytosol] -> ATP [cytosol] + dIDP [cytosol]
   Genes: NME3

421. (reversible) (arm)
   ATP + dIDP -> pmet_HMR_7878_REV  (cytosol)
   Genes: NME1-NME2 or NME3 or NME4 or NME5 or NME7 or NME6 or NME1 or NME2

422. (reversible) (No1)
   1.0522e-06 prot_Q13232 [extracellular] + pmet_HMR_7878_REV [cytosol] -> ADP [cytosol] + dITP [cytosol]
   Genes: NME3

423. (reversible) (No2)
   1.0522e-06 prot_O00746 [extracellular] + pmet_HMR_7878_REV [cytosol] -> ADP [cytosol] + dITP [cytosol]
   Genes: NME4

424. (reversible) (No3)
   1.0522e-06 prot_P56597 [extracellular] + pmet_HMR_7878_REV [cytosol] -> ADP [cytosol] + dITP [cytosol]
   Genes: NME5

425. (reversible) (No4)
   1.0522e-06 prot_Q9Y5B8 [extracellular] + pmet_HMR_7878_REV [cytosol] -> ADP [cytosol] + dITP [cytosol]
   Genes: NME7

426. (reversible) (No5)
   1.0522e-06 prot_O75414 [extracellular] + pmet_HMR_7878_REV [cytosol] -> ADP [cytosol] + dITP [cytosol]
   Genes: NME6

427. (reversible) (No6)
   1.0522e-06 prot_P15531 [extracellular] + pmet_HMR_7878_REV [cytosol] -> ADP [cytosol] + dITP [cytosol]
   Genes: NME1

428. (reversible) (No7)
   1.0522e-06 prot_P22392 [extracellular] + pmet_HMR_7878_REV [cytosol] -> ADP [cytosol] + dITP [cytosol]
   Genes: NME2

429. (No2)
   1.9841e-07 prot_O00746 [extracellular] + pmet_HMR_7878 [cytosol] -> ATP [cytosol] + dIDP [cytosol]
   Genes: NME4

430. (No3)
   1.9841e-07 prot_P56597 [extracellular] + pmet_HMR_7878 [cytosol] -> ATP [cytosol] + dIDP [cytosol]
   Genes: NME5

431. (No4)
   1.9841e-07 prot_Q9Y5B8 [extracellular] + pmet_HMR_7878 [cytosol] -> ATP [cytosol] + dIDP [cytosol]
   Genes: NME7

432. (No5)
   1.9841e-07 prot_O75414 [extracellular] + pmet_HMR_7878 [cytosol] -> ATP [cytosol] + dIDP [cytosol]
   Genes: NME6

433. (No6)
   1.9841e-07 prot_P15531 [extracellular] + pmet_HMR_7878 [cytosol] -> ATP [cytosol] + dIDP [cytosol]
   Genes: NME1

434. (No7)
   1.9841e-07 prot_P22392 [extracellular] + pmet_HMR_7878 [cytosol] -> ATP [cytosol] + dIDP [cytosol]
   Genes: NME2

435. (arm)
   ADP + dITP -> pmet_HMR_7881  (nucleus)
   Genes: NME1-NME2 or NME1 or NME2

436. (No1)
   1.9841e-07 prot_P15531 [extracellular] + pmet_HMR_7881 [nucleus] -> ATP [nucleus] + dIDP [nucleus]
   Genes: NME1

437. (reversible) (arm)
   ATP + dIDP -> pmet_HMR_7881_REV  (nucleus)
   Genes: NME1-NME2 or NME1 or NME2

438. (reversible) (No1)
   1.0522e-06 prot_P15531 [extracellular] + pmet_HMR_7881_REV [nucleus] -> ADP [nucleus] + dITP [nucleus]
   Genes: NME1

439. (reversible) (No2)
   1.0522e-06 prot_P22392 [extracellular] + pmet_HMR_7881_REV [nucleus] -> ADP [nucleus] + dITP [nucleus]
   Genes: NME2

440. (No2)
   1.9841e-07 prot_P22392 [extracellular] + pmet_HMR_7881 [nucleus] -> ATP [nucleus] + dIDP [nucleus]
   Genes: NME2

441. (arm)
   ADP + dTTP -> pmet_HMR_7886  (mitochondria)
   Genes: NME1-NME2 or NME3 or NME4 or NME5 or NME7 or AK9 or NME6 or NME1 or NME2

442. (No1)
   1.9841e-07 prot_Q13232 [extracellular] + pmet_HMR_7886 [mitochondria] -> ATP [mitochondria] + dTDP [mitochondria]
   Genes: NME3

443. (reversible) (arm)
   ATP + dTDP -> pmet_HMR_7886_REV  (mitochondria)
   Genes: NME1-NME2 or NME3 or NME4 or NME5 or NME7 or AK9 or NME6 or NME1 or NME2

444. (reversible) (No1)
   2.0886e-05 prot_Q13232 [extracellular] + pmet_HMR_7886_REV [mitochondria] -> ADP [mitochondria] + dTTP [mitochondria]
   Genes: NME3

445. (reversible) (No2)
   2.0886e-05 prot_O00746 [extracellular] + pmet_HMR_7886_REV [mitochondria] -> ADP [mitochondria] + dTTP [mitochondria]
   Genes: NME4

446. (reversible) (No3)
   2.0886e-05 prot_P56597 [extracellular] + pmet_HMR_7886_REV [mitochondria] -> ADP [mitochondria] + dTTP [mitochondria]
   Genes: NME5

447. (reversible) (No4)
   2.0886e-05 prot_Q9Y5B8 [extracellular] + pmet_HMR_7886_REV [mitochondria] -> ADP [mitochondria] + dTTP [mitochondria]
   Genes: NME7

448. (reversible) (No5)
   2.0886e-05 prot_Q5TCS8 [extracellular] + pmet_HMR_7886_REV [mitochondria] -> ADP [mitochondria] + dTTP [mitochondria]
   Genes: AK9

449. (reversible) (No6)
   2.0886e-05 prot_O75414 [extracellular] + pmet_HMR_7886_REV [mitochondria] -> ADP [mitochondria] + dTTP [mitochondria]
   Genes: NME6

450. (reversible) (No7)
   2.0886e-05 prot_P15531 [extracellular] + pmet_HMR_7886_REV [mitochondria] -> ADP [mitochondria] + dTTP [mitochondria]
   Genes: NME1

451. (reversible) (No8)
   2.0886e-05 prot_P22392 [extracellular] + pmet_HMR_7886_REV [mitochondria] -> ADP [mitochondria] + dTTP [mitochondria]
   Genes: NME2

452. (No2)
   1.9841e-07 prot_O00746 [extracellular] + pmet_HMR_7886 [mitochondria] -> ATP [mitochondria] + dTDP [mitochondria]
   Genes: NME4

453. (No3)
   5.5556e-07 prot_P56597 [extracellular] + pmet_HMR_7886 [mitochondria] -> ATP [mitochondria] + dTDP [mitochondria]
   Genes: NME5

454. (No4)
   1.9841e-07 prot_Q9Y5B8 [extracellular] + pmet_HMR_7886 [mitochondria] -> ATP [mitochondria] + dTDP [mitochondria]
   Genes: NME7

455. (No5)
   5.5556e-07 prot_Q5TCS8 [extracellular] + pmet_HMR_7886 [mitochondria] -> ATP [mitochondria] + dTDP [mitochondria]
   Genes: AK9

456. (No6)
   1.9841e-07 prot_O75414 [extracellular] + pmet_HMR_7886 [mitochondria] -> ATP [mitochondria] + dTDP [mitochondria]
   Genes: NME6

457. (No7)
   1.9841e-07 prot_P15531 [extracellular] + pmet_HMR_7886 [mitochondria] -> ATP [mitochondria] + dTDP [mitochondria]
   Genes: NME1

458. (No8)
   1.9841e-07 prot_P22392 [extracellular] + pmet_HMR_7886 [mitochondria] -> ATP [mitochondria] + dTDP [mitochondria]
   Genes: NME2

459. (arm)
   ADP + dTTP -> pmet_HMR_7887  (nucleus)
   Genes: NME1-NME2 or NME1 or NME2

460. (No1)
   1.9841e-07 prot_P15531 [extracellular] + pmet_HMR_7887 [nucleus] -> ATP [nucleus] + dTDP [nucleus]
   Genes: NME1

461. (reversible) (arm)
   ATP + dTDP -> pmet_HMR_7887_REV  (nucleus)
   Genes: NME1-NME2 or NME1 or NME2

462. (reversible) (No1)
   2.0886e-05 prot_P15531 [extracellular] + pmet_HMR_7887_REV [nucleus] -> ADP [nucleus] + dTTP [nucleus]
   Genes: NME1

463. (reversible) (No2)
   2.0886e-05 prot_P22392 [extracellular] + pmet_HMR_7887_REV [nucleus] -> ADP [nucleus] + dTTP [nucleus]
   Genes: NME2

464. (No2)
   1.9841e-07 prot_P22392 [extracellular] + pmet_HMR_7887 [nucleus] -> ATP [nucleus] + dTDP [nucleus]
   Genes: NME2

465. (arm)
   ADP + dUTP -> pmet_HMR_7889  (nucleus)
   Genes: NME1-NME2 or NME1 or NME2

466. (No1)
   1.9841e-07 prot_P15531 [extracellular] + pmet_HMR_7889 [nucleus] -> ATP [nucleus] + dUDP [nucleus]
   Genes: NME1

467. (reversible) (arm)
   ATP + dUDP -> pmet_HMR_7889_REV  (nucleus)
   Genes: NME1-NME2 or NME1 or NME2

468. (reversible) (No1)
   1.0522e-06 prot_P15531 [extracellular] + pmet_HMR_7889_REV [nucleus] -> ADP [nucleus] + dUTP [nucleus]
   Genes: NME1

469. (No1)
   dUTP [nucleus] + H2O [nucleus] + 3.0292e-05 prot_P33316 [extracellular] -> dUMP [nucleus] + H+ [nucleus] + PPi [nucleus]
   Genes: DUT

470. (reversible) (No2)
   1.0522e-06 prot_P22392 [extracellular] + pmet_HMR_7889_REV [nucleus] -> ADP [nucleus] + dUTP [nucleus]
   Genes: NME2

471. (No2)
   1.9841e-07 prot_P22392 [extracellular] + pmet_HMR_7889 [nucleus] -> ATP [nucleus] + dUDP [nucleus]
   Genes: NME2

472. (arm)
   ADP + dCTP -> pmet_HMR_7890  (mitochondria)
   Genes: NME1-NME2 or NME3 or NME4 or NME5 or NME7 or AK9 or NME6 or NME1 or NME2

473. (No1)
   1.9841e-07 prot_Q13232 [extracellular] + pmet_HMR_7890 [mitochondria] -> ATP [mitochondria] + dCDP [mitochondria]
   Genes: NME3

474. (reversible) (arm)
   ATP + dCDP -> pmet_HMR_7890_REV  (mitochondria)
   Genes: NME1-NME2 or NME3 or NME4 or NME5 or NME7 or AK9 or NME6 or NME1 or NME2

475. (reversible) (No1)
   1.0522e-06 prot_Q13232 [extracellular] + pmet_HMR_7890_REV [mitochondria] -> ADP [mitochondria] + dCTP [mitochondria]
   Genes: NME3

476. (reversible) (No2)
   1.0522e-06 prot_O00746 [extracellular] + pmet_HMR_7890_REV [mitochondria] -> ADP [mitochondria] + dCTP [mitochondria]
   Genes: NME4

477. (reversible) (No3)
   1.0522e-06 prot_P56597 [extracellular] + pmet_HMR_7890_REV [mitochondria] -> ADP [mitochondria] + dCTP [mitochondria]
   Genes: NME5

478. (reversible) (No4)
   1.0522e-06 prot_Q9Y5B8 [extracellular] + pmet_HMR_7890_REV [mitochondria] -> ADP [mitochondria] + dCTP [mitochondria]
   Genes: NME7

479. (reversible) (No5)
   1.0522e-06 prot_Q5TCS8 [extracellular] + pmet_HMR_7890_REV [mitochondria] -> ADP [mitochondria] + dCTP [mitochondria]
   Genes: AK9

480. (reversible) (No6)
   1.0522e-06 prot_O75414 [extracellular] + pmet_HMR_7890_REV [mitochondria] -> ADP [mitochondria] + dCTP [mitochondria]
   Genes: NME6

481. (reversible) (No7)
   1.0522e-06 prot_P15531 [extracellular] + pmet_HMR_7890_REV [mitochondria] -> ADP [mitochondria] + dCTP [mitochondria]
   Genes: NME1

482. (reversible) (No8)
   1.0522e-06 prot_P22392 [extracellular] + pmet_HMR_7890_REV [mitochondria] -> ADP [mitochondria] + dCTP [mitochondria]
   Genes: NME2

483. (No2)
   1.9841e-07 prot_O00746 [extracellular] + pmet_HMR_7890 [mitochondria] -> ATP [mitochondria] + dCDP [mitochondria]
   Genes: NME4

484. (No3)
   5.5556e-07 prot_P56597 [extracellular] + pmet_HMR_7890 [mitochondria] -> ATP [mitochondria] + dCDP [mitochondria]
   Genes: NME5

485. (No4)
   1.9841e-07 prot_Q9Y5B8 [extracellular] + pmet_HMR_7890 [mitochondria] -> ATP [mitochondria] + dCDP [mitochondria]
   Genes: NME7

486. (No5)
   5.5556e-07 prot_Q5TCS8 [extracellular] + pmet_HMR_7890 [mitochondria] -> ATP [mitochondria] + dCDP [mitochondria]
   Genes: AK9

487. (No6)
   1.9841e-07 prot_O75414 [extracellular] + pmet_HMR_7890 [mitochondria] -> ATP [mitochondria] + dCDP [mitochondria]
   Genes: NME6

488. (No7)
   1.9841e-07 prot_P15531 [extracellular] + pmet_HMR_7890 [mitochondria] -> ATP [mitochondria] + dCDP [mitochondria]
   Genes: NME1

489. (No8)
   1.9841e-07 prot_P22392 [extracellular] + pmet_HMR_7890 [mitochondria] -> ATP [mitochondria] + dCDP [mitochondria]
   Genes: NME2

490. (arm)
   ADP + ITP -> pmet_HMR_7893  (nucleus)
   Genes: NME1-NME2 or NME1 or NME2

491. (No1)
   1.9841e-07 prot_P15531 [extracellular] + pmet_HMR_7893 [nucleus] -> ATP [nucleus] + IDP [nucleus]
   Genes: NME1

492. (reversible) (arm)
   ATP + IDP -> pmet_HMR_7893_REV  (nucleus)
   Genes: NME1-NME2 or NME1 or NME2

493. (reversible) (No1)
   1.0522e-06 prot_P15531 [extracellular] + pmet_HMR_7893_REV [nucleus] -> ADP [nucleus] + ITP [nucleus]
   Genes: NME1

494. (reversible) (No2)
   1.0522e-06 prot_P22392 [extracellular] + pmet_HMR_7893_REV [nucleus] -> ADP [nucleus] + ITP [nucleus]
   Genes: NME2

495. (No2)
   1.9841e-07 prot_P22392 [extracellular] + pmet_HMR_7893 [nucleus] -> ATP [nucleus] + IDP [nucleus]
   Genes: NME2

496. (No1)
   ADP [mitochondria] + dCMP [mitochondria] + H+ [mitochondria] + 8.5208e-05 prot_P27707 [extracellular] -> ATP [mitochondria] + deoxycytidine [mitochondria]
   Genes: DCK

497. (reversible) (No1)
   ATP [mitochondria] + deoxycytidine [mitochondria] + 0.00069444 prot_P27707 [extracellular] -> ADP [mitochondria] + dCMP [mitochondria] + H+ [mitochondria]
   Genes: DCK

498. (No1)
   adenosine [cytosol] + Pi [cytosol] + 0.0001634 prot_P00491 [extracellular] -> adenine [cytosol] + ribose-1-phosphate [cytosol]
   Genes: PNP

499. (reversible) (No1)
   adenine [cytosol] + ribose-1-phosphate [cytosol] + 2.5253e-06 prot_P00491 [extracellular] -> adenosine [cytosol] + Pi [cytosol]
   Genes: PNP

Subsystem: Nucleotide metabolism